tmpcompute (MatheusAmorim7/PhysiCellHepatocito): Reactions with no subsystem (part 2 of 3)
Organism: an organism or community that the file does not name
639 reactions.

- Glycocholate(c) + ATP(c) + H2O(c) <-> ADP(c) + Pi(c) in the cyto. r1504, no gene assigned.
- Taurocholate(c) + ATP(c) + H2O(c) <-> ADP(c) + Pi(c) in the cyto. r1505, no gene assigned.
- Taurochenodeoxycholate(c) + ATP(c) + H2O(c) <-> ADP(c) + Pi(c) in the cyto. r1506, no gene assigned.
- Glycochenodeoxycholate(c) + ATP(c) + H2O(c) <-> ADP(c) + Pi(c) in the cyto. r1507, no gene assigned.
- Cholesterol(c) + ATP(c) + H2O(c) <-> ADP(c) + Pi(c) in the cyto. r1508, no gene assigned.
- PE-VLDL-pool(c) + ATP(c) + H2O(c) <-> ADP(c) + Pi(c) in the cyto. r1509, no gene assigned.
- SM-pool(c) + ATP(c) + H2O(c) <-> ADP(c) + Pi(c) in the cyto. r1510, no gene assigned.
- Bile-PC-pool(c) + ATP(c) + H2O(c) <-> ADP(c) + Pi(c) in the cyto. r1511, no gene assigned.
- ADP(c) <-> ATP(c) in the cyto. r2418, no gene assigned.
- ATP(c) + Xanthosine-5P(c) + Glutamine(c) + H2O(c) <-> AMP(c) + PPi(c) + GMP(c) + Glutamate(c) in the cyto. r0302, no gene assigned.
- IMP(c) + PPi(c) <-> Hypoxanthine(c) + PRPP(c) in the cyto. r0275, no gene assigned.
- GMP(c) + PPi(c) <-> Guanine(c) + PRPP(c) in the cyto. r0300, no gene assigned.
- PPi(c) + Nicotinamide_D-ribonucleotide(c) <-> Nicotinamide(c) + PRPP(c) in the cyto. r0306, no gene assigned.
- PPi(c) + Orotidine-5P(c) <-> Orotate(c) + PRPP(c) in the cyto. r0417, no gene assigned.
- Nicotinate_ribonucleotide(c) + PPi(c) + CO2(c) <-> Quinolinate(c) + PRPP(c) in the cyto. r0623, no gene assigned.
- Quinolinate(c) + H2O(c) <-> 2-Amino-3-carboxymuconate_semialdehyde(c) in the cyto. r0675, no gene assigned.
- 3-Hydroxyanthranilate(c) + O2(c) <-> 2-Amino-3-carboxymuconate_semialdehyde(c) in the cyto. r0562, no gene assigned.
- 2-Amino-3-carboxymuconate_semialdehyde(c) <-> 2-Aminomuconate_semialdehyde(c) + CO2(c) in the cyto. r0676, no gene assigned.
- SAM(c) <-> S-Adenosylmethioninamine(c) + CO2(c) in the cyto. r0043, no gene assigned.
- Malonyl-CoA(c) <-> Acetyl-CoA(c) + CO2(c) in the cyto. r0063, no gene assigned.
- Oxalosuccinate(c) <-> AKG(c) + CO2(c) in the cyto. Oxalosuccinate:NADP+ oxidoreductase (decarboxylating) Citrate cycle (TCA cycle) EC:1.1.1.42, no gene assigned.
- GTP(c) + OAA(c) <-> GDP(c) + PEP(c) + CO2(c) in the cyto. r0123, no gene assigned.
- Aspartate(c) <-> beta-Alanine(c) + CO2(c) in the cyto. r0128, no gene assigned.
- Ornithine(c) <-> Putrescine(c) + CO2(c) in the cyto. r0168, no gene assigned.
- H2O(c) + 3-Ureidopropionate(c) <-> beta-Alanine(c) + CO2(c) + NH3(c) in the cyto. r0216, no gene assigned.
- 10-Formyl-THF(c) + H2O(c) + NADP+(c) <-> THF(c) + CO2(c) + NADPH(c) in the cyto. r0227, no gene assigned.
- Acetaldehyde(c) + H2O(c) + NADP+(c) <-> Acetate(c) + NADPH(c) in the cyto. r0177, no gene assigned.
- Glucose-6P(c) + NADP+(c) <-> NADPH(c) + Glucono-1,5-lactone-6P(c) in the cyto. r0199, no gene assigned.
- THF(c) + NADP+(c) <-> Dihydrofolate(c) + NADPH(c) in the cyto. r0225, no gene assigned.
- 5,6-Dihydrouracil(c) + NADP+(c) <-> Uracil(c) + NADPH(c) in the cyto. r0237, no gene assigned.
- CMP-N-acetylneuraminate(c) + O2(c) + NADPH(c) <-> CMP-NeuNGc(c) + H2O(c) + NADP+(c) in the cyto. Cytidine monophospho-N-acetylneuraminic acid hydroxylase EC:1.14.18.2, no gene assigned.
- Acetyl-CoA(c) + H2O(c) <-> CoA(c) + Acetate(c) in the cyto. r0061, no gene assigned.
- Acetyl_adenylate(c) + CoA(c) <-> AMP(c) + Acetyl-CoA(c) in the cyto. Acetyl adenylate:CoA ligase (AMP-forming) Pyruvate metabolism EC:6.2.1.1, no gene assigned.
- Propinol_adenylate(c) + CoA(c) <-> AMP(c) + Propanoyl-CoA(c) in the cyto. Propinol adenylate:CoA ligase (AMP-forming) Propanoate metabolism EC:6.2.1.17 EC:6.2.1.1, no gene assigned.
- Adenylosuccinate(c) <-> Fumarate(c) + AMP(c) in the cyto. r0260, no gene assigned.
- Palmitate(c) + ATP(c) + CoA(c) <-> Palmitoyl-CoA(c) + AMP(c) + PPi(c) in the cyto. r0312, no gene assigned.
- ATP(c) + Propanoate(c) <-> PPi(c) + Propinol_adenylate(c) in the cyto. Propanoate:CoA ligase (AMP-forming) Propanoate metabolism EC:6.2.1.1 EC:6.2.1.17, no gene assigned.
- ATP(c) + CoA(c) + Acetoacetate(c) <-> AMP(c) + PPi(c) + Acetoacetyl-CoA(c) in the cyto. r0320, no gene assigned.
- CTP(c) + Phosphocholine(c) <-> PPi(c) + CDP-choline(c) in the cyto. r0421, no gene assigned.
- GTP(c) + L-Fucose-1P(c) <-> PPi(c) + GDP-L-fucose(c) in the cyto. r0452, no gene assigned.
- ATP(c) + Citrulline(c) + Aspartate(c) <-> AMP(c) + PPi(c) + Argininosuccinate(c) in the cyto. r0453, no gene assigned.
- ATP(c) + Histidine(c) + 4-Aminobutyrate(c) <-> AMP(c) + PPi(c) + Homocarnosine(c) in the cyto. L-Histidine:4-aminobutanoate ligase (AMP-forming) Urea cycle and metabolism of amino groups EC:6.3.2.11, no gene assigned.
- Ethanolamine-P(c) + CTP(c) <-> PPi(c) + CDP-ethanolamine(c) in the cyto. r0481, no gene assigned.
- ATP(c) + Nicotinate_ribonucleotide(c) <-> PPi(c) + Deamido-NAD(c) in the cyto. r0585, no gene assigned.
- ATP(c) + Phosphopantetheine(c) <-> PPi(c) + Dephospho-CoA(c) in the cyto. r0589, no gene assigned.
- NeuNGc(c) + CTP(c) <-> PPi(c) + CMP-NeuNGc(c) in the cyto. CTP:N-acylneuraminate cytidylyltransferase Aminosugars metabolism EC:2.7.7.43, no gene assigned.
- ATP(c) + FMN(c) <-> PPi(c) + FAD(c) in the cyto. r1107, no gene assigned.
- Phosphatidate-VLDL-PI-pool(c) + CTP(c) <-> CDP-diacylglycerol-VLDL-PI-pool(c) + PPi(c) in the cyto. r1238, no gene assigned.
- ATP(c) + CoA(c) + Oleate(c) <-> Oleoyl-CoA(c) + AMP(c) + PPi(c) in the cyto. r1256, no gene assigned.
- Linoleate(c) + ATP(c) + CoA(c) <-> AMP(c) + PPi(c) + Linoleoyl-CoA(c) in the cyto. r1258, no gene assigned.
- gamma-Linolenate(c) + ATP(c) + CoA(c) <-> gamma-Linolenoyl-CoA(c) + AMP(c) + PPi(c) in the cyto. r1261, no gene assigned.
- Arachidonate(c) + ATP(c) + CoA(c) <-> Arachidonyl-CoA(c) + AMP(c) + PPi(c) in the cyto. r1263, no gene assigned.
- Triphosphate(c) + H2O(c) <-> PPi(c) + Pi(c) in the cyto. r1296, no gene assigned.
- IMP(c) + H2O(c) <-> Inosine(c) + Pi(c) in the cyto. r0272, no gene assigned.
- GTP(c) + IMP(c) + Aspartate(c) <-> GDP(c) + Pi(c) + Adenylosuccinate(c) in the cyto. r0277, no gene assigned.
- Inositol-1P(c) + H2O(c) <-> Inositol(c) + Pi(c) in the cyto. r0289, no gene assigned.
- GMP(c) + H2O(c) <-> Pi(c) + Guanosine(c) in the cyto. r0297, no gene assigned.
- Carbamoyl-P(c) + Aspartate(c) <-> Pi(c) + N-Carbamoyl-L-aspartate(c) in the cyto. r0328, no gene assigned.
- dTMP(c) + H2O(c) <-> Thymidine(c) + Pi(c) in the cyto. r0350, no gene assigned.
- Thymidine(c) + Pi(c) <-> Thymine(c) + 2-Deoxy-D-ribose-1P(c) in the cyto. r0352, no gene assigned.
- Dihydrothymine(c) + NADP+(c) <-> Thymine(c) + NADPH(c) in the cyto. r0332, no gene assigned.
- 5,10-Methylene-THF(c) + NADP+(c) <-> 5,10-Methenyl-THF(c) + NADPH(c) in the cyto. r0293, no gene assigned.
- 5-Methyl-THF(c) + NADP+(c) <-> 5,10-Methylene-THF(c) + NADPH(c) in the cyto. r0296, no gene assigned.
- Proline(c) + NADP+(c) <-> 1-Pyrroline-5-carboxylate(c) + NADPH(c) in the cyto. r0305, no gene assigned.
- Glycerate(c) + NADP+(c) <-> Hydroxypyruvate(c) + NADPH(c) in the cyto. r0327, no gene assigned.
- 6-Phospho-D-gluconate(c) + NADP+(c) <-> NADPH(c) + CO2(c) + Ribulose-5P(c) in the cyto. r0343, no gene assigned.
- Isocitrate(c) + NADP+(c) <-> Oxalosuccinate(c) + NADPH(c) in the cyto. Isocitrate:NADP+ oxidoreductase (decarboxylating) Citrate cycle (TCA cycle) EC:1.1.1.42, no gene assigned.
- Xylitol(c) + NADP+(c) <-> L-Xylulose(c) + NADPH(c) in the cyto. r0427, no gene assigned.
- 2-Oxoadipate(c) + NH3(c) + NADP+(c) <-> 2-Aminomuconate(c) + NADPH(c) + H2O(c) in the cyto. r0449, no gene assigned.
- H2O2(c) + 2 GSH(c) <-> GSSG(c) + 2 H2O(c) in the cyto. r0087, no gene assigned.
- Pyridoxamine-P(c) + H2O(c) + O2(c) <-> H2O2(c) + Pyridoxal-P(c) + NH3(c) in the cyto. r0090, no gene assigned.
- Glucosamine-6P(c) + H2O(c) <-> Fructose-6P(c) + NH3(c) in the cyto. r0189, no gene assigned.
- Threonine(c) <-> 2-Oxobutyrate(c) + NH3(c) in the cyto. r0240, no gene assigned.
- H2O(c) + L-Cystathionine(c) <-> Cysteine(c) + NH3(c) + 2-Oxobutyrate(c) in the cyto. r0241, no gene assigned.
- Histidine(c) <-> Urocanate(c) + NH3(c) in the cyto. r0286, no gene assigned.
- H2O(c) + Adenosine(c) <-> Inosine(c) + NH3(c) in the cyto. r0346, no gene assigned.
- dCMP(c) + H2O(c) <-> dUMP(c) + NH3(c) in the cyto. r0374, no gene assigned.
- Guanine(c) + H2O(c) <-> Xanthine(c) + NH3(c) in the cyto. r0379, no gene assigned.
- Cytidine(c) + H2O(c) <-> Uridine(c) + NH3(c) in the cyto. r0419, no gene assigned.
- 5-Formiminotetrahydrofolate(c) <-> 5,10-Methenyl-THF(c) + NH3(c) in the cyto. r0524, no gene assigned.
- Deoxyadenosine(c) + H2O(c) <-> Deoxyinosine(c) + NH3(c) in the cyto. r0550, no gene assigned.
- 3-Ureidoisobutyrate(c) + H2O(c) <-> D-3-Amino-isobutanoate(c) + CO2(c) + NH3(c) in the cyto. r0710, no gene assigned.
- Orotidine-5P(c) <-> CO2(c) + UMP(c) in the cyto. r0235, no gene assigned.
- Histidine(c) <-> Histamine(c) + CO2(c) in the cyto. r0285, no gene assigned.
- Serine(c) + Palmitoyl-CoA(c) <-> 3-Dehydrosphinganine(c) + CoA(c) + CO2(c) in the cyto. r0313, no gene assigned.
- 2 Acetyl-CoA(c) <-> CoA(c) + Acetoacetyl-CoA(c) in the cyto. r0069, no gene assigned.
- Acetyl-CoA(c) + ACP(c) <-> CoA(c) + Acetyl-ACP(c) in the cyto. r0367, no gene assigned.
- ACP(c) + Malonyl-CoA(c) <-> CoA(c) + Malonyl-ACP(c) in the cyto. r0369, no gene assigned.
- Palmitoyl-CoA(c) + L-Carnitine(c) <-> CoA(c) + L-Palmitoylcarnitine(c) in the cyto. r0435, no gene assigned.
- Linoleoyl-CoA(c) + L-Carnitine(c) <-> CoA(c) + linoleic-Carnitine(c) in the cyto. r0439, no gene assigned.
- Arachidonyl-CoA(c) + L-Carnitine(c) <-> CoA(c) + Arachidonyl-Carnitine(c) in the cyto. r0442, no gene assigned.
- palmitoleoyl-CoA(c) + L-Carnitine(c) <-> CoA(c) + palmitoleoyl-Carnitine(c) in the cyto. r0445, no gene assigned.
- HMG-CoA(c) + CoA(c) <-> Acetyl-CoA(c) + H2O(c) + Acetoacetyl-CoA(c) in the cyto. r0461, no gene assigned.
- UDP-N-acetylglucosamine(c) + H2O(c) <-> N-Acetyl-D-mannosamine(c) + UDP(c) in the cyto. r0114, no gene assigned.
- UTP(c) + Sedoheptulose-7P(c) <-> UDP(c) + Sedoheptulose-1,7PP(c) in the cyto. UTP:Sedoheptulose 7-phosphate 1-phosphotransferase EC:2.7.1.11, no gene assigned.
- dUDP(c) + Oxidized_thioredoxin(c) + H2O(c) <-> Thioredoxin(c) + UDP(c) in the cyto. r0477, no gene assigned.
- Glycogenin(c) + 8 UDP-glucose(c) <-> 8 UDP(c) + Glycogenin-G8(c) in the cyto. r1387, no gene assigned.
- 3 UDP-glucose(c) + Glycogenin-G8(c) <-> Glycogenin-G11(c) + 3 UDP(c) in the cyto. r1388, no gene assigned.
- UDP-glucose(c) + Ceramide-pool(c) <-> UDP(c) + Glucosylceramide-pool(c) in the cyto. r1405, no gene assigned.
- H2O(c) + Glucosylceramide-pool(c) <-> Glucose(c) + Ceramide-pool(c) in the cyto. r1406, no gene assigned.
- H2O(c) + Glycogenin-G7G1(c) <-> Glycogenin-G7(c) + Glucose(c) in the cyto. Amylo-1,6-glucosidase, 4-alpha-glucanotransferase EC:3.2.1.33, no gene assigned.
- Glycogenin-G7(c) + 7 Pi(c) <-> Glycogenin(c) + 7 Glucose-1P(c) in the cyto. r1393, no gene assigned.
- UDP-glucose(c) + Galactose-1P(c) <-> Glucose-1P(c) + UDP-galactose(c) in the cyto. r0233, no gene assigned.
- UDP-glucose(c) <-> UDP-galactose(c) in the cyto. r0095, no gene assigned.
- UDP-galactose(c) <-> UMP(c) in the cyto. r2467, no gene assigned.
- UDP-glucose(c) <-> UMP(c) in the cyto. r0843, no gene assigned.
- UDP-glucuronate(c) <-> UMP(c) in the cyto. r0844, no gene assigned.
- UDP-xylose(c) <-> UMP(c) in the cyto. r0846, no gene assigned.
- Uridine(c) + dUTP(c) <-> dUDP(c) + UMP(c) in the cyto. r1156, no gene assigned.
- Cytidine(c) + dUTP(c) <-> dUDP(c) + CMP(c) in the cyto. r0531, no gene assigned.
- 1,2-Diacylglycerol-VLDL-PE-pool(c) + CDP-ethanolamine(c) <-> PE-VLDL-pool(c) + CMP(c) in the cyto. r1194, no gene assigned.
- 1,2-Diacylglycerol-VLDL-PS-pool(c) + CDP-ethanolamine(c) <-> PE-PS-VLDL-pool(c) + CMP(c) in the cyto. r1195, no gene assigned.
- CDP-diacylglycerol-VLDL-PI-pool(c) + Inositol(c) <-> PI-pool(c) + CMP(c) in the cyto. r1197, no gene assigned.
- CDP-choline(c) + 1,2-Diacylglycerol-VLDL-PC-pool(c) <-> PC-VLDL-pool(c) + CMP(c) in the cyto. r1237, no gene assigned.
- CDP-choline(c) + 1,2-Diacylglycerol-Bile-PC-pool(c) <-> Bile-PC-pool(c) + CMP(c) in the cyto. r1288, no gene assigned.
- PC-VLDL-pool(c) + H2O(c) <-> 2-Lysolecithin-pool(c) + Fatty-acid-VLDL-PC-pool(c) in the cyto. r1278, no gene assigned.
- H2O(c) + 1,2-Diacylglycerol-VLDL-PC-pool(c) <-> 1-Acylglycerol-VLDL-PC-pool(c) + Fatty-acid-VLDL-PC-pool(c) in the cyto. r1226, no gene assigned.
- 1-Acylglycerol-VLDL-PC-pool(c) + H2O(c) <-> Glycerol(c) + Fatty-acid-VLDL-PC-pool(c) in the cyto. r1232, no gene assigned.
- 1-Acylglycerol-VLDL-TG1-pool(c) + H2O(c) <-> Fatty-acid-VLDL-TG1-pool(c) + Glycerol(c) in the cyto. r1231, no gene assigned.
- 1-Acylglycerol-VLDL-PE-pool(c) + H2O(c) <-> Glycerol(c) + Fatty-acid-VLDL-PE-pool(c) in the cyto. r1233, no gene assigned.
- 1-Acylglycerol-VLDL-PS-pool(c) + H2O(c) <-> Fatty-acid-VLDL-PS-pool(c) + Glycerol(c) in the cyto. r1234, no gene assigned.
- 1-Acylglycerol-VLDL-PI-pool(c) + H2O(c) <-> Fatty-acid-VLDL-PI-pool(c) + Glycerol(c) in the cyto. r1235, no gene assigned.
- 1-Acylglycerol-VLDL-SM-pool(c) + H2O(c) <-> Fatty-acid-VLDL-SM-pool(c) + Glycerol(c) in the cyto. r1236, no gene assigned.
- H2O(c) + 1,2-Diacylglycerol-VLDL-SM-pool(c) <-> 1-Acylglycerol-VLDL-SM-pool(c) + Fatty-acid-VLDL-SM-pool(c) in the cyto. r1230, no gene assigned.
- 6260 Palmitate(c) + 1490 Stearate(c) + 270 Linoleate(c) + 147 Arachidonate(c) + 656 Oleate(c) <-> 8823 Fatty-acid-VLDL-SM-pool(c) in the cyto. r1250, no gene assigned.
- Dihydroceramide-pool(c) + H2O(c) <-> Sphinganine(c) + Fatty-acid-VLDL-SM-pool(c) in the cyto. r1413, no gene assigned.
- Sphinganine(c) + NADP+(c) <-> 3-Dehydrosphinganine(c) + NADPH(c) in the cyto. r0583, no gene assigned.
- Kynurenine(c) + O2(c) + NADPH(c) <-> H2O(c) + 3-Hydroxy-L-kynurenine(c) + NADP+(c) in the cyto. r0455, no gene assigned.
- GTP(c) + H2O(c) <-> 6-[(1S,2R)-1,2-Dihydroxy-3-triphosphooxypropyl]-7,8-dihydropterin(c) + Formate(c) in the cyto. r0117, no gene assigned.
- L-Formylkynurenine(c) + H2O(c) <-> Formate(c) + Kynurenine(c) in the cyto. r0454, no gene assigned.
- Formamidopyrimidine nucleoside triphosphate(c) + H2O(c) <-> 2,5-Diaminopyrimidine nucleoside triphosphate(c) + Formate(c) in the cyto. Formamidopyrimidine nucleoside triphosphate 7,8-8,9-dihydrolase Folate biosynthesis EC:3.5.4.16, no gene assigned.
- H2O(c) + Formylglutathione(c) <-> Formate(c) + GSH(c) in the cyto. r1379, no gene assigned.
- GSH(c) + H2O(c) <-> Glutamate(c) + Cys-Gly(c) in the cyto. r0129, no gene assigned.
- Alanine(c) + AKG(c) <-> Pyruvate(c) + Glutamate(c) in the cyto. r0080, no gene assigned.
- Serine(c) + Pyruvate(c) <-> Hydroxypyruvate(c) + Alanine(c) in the cyto. r0160, no gene assigned.
- Kynurenine(c) + H2O(c) <-> Anthranilate(c) + Alanine(c) in the cyto. r0238, no gene assigned.
- H2O(c) + 3-Hydroxy-L-kynurenine(c) <-> 3-Hydroxyanthranilate(c) + Alanine(c) in the cyto. r0563, no gene assigned.
- L-Formylkynurenine(c) + H2O(c) <-> Formylanthranilate(c) + Alanine(c) in the cyto. r0646, no gene assigned.
- Pyruvate(c) + H+(PG)(c) <-> in the cyto. r0872, no gene assigned.
- <-> Pyruvate(c) + H+(PG)(c) in the cyto. r0874, no gene assigned.
- Glutamate(c) + H+(PG)(c) <-> in the cyto. r0875, no gene assigned.
- Glutamate(c) + H+(PG)(c) <-> Aspartate(c) in the cyto. r0876, no gene assigned.
- AKG(c) + Aspartate(c) <-> OAA(c) + Glutamate(c) in the cyto. r0109, no gene assigned.
- Tyrosine(c) + AKG(c) <-> 4-Hydroxyphenylpyruvate(c) + Glutamate(c) in the cyto. r0183, no gene assigned.
- Glutamine(c) + Fructose-6P(c) <-> Glutamate(c) + Glucosamine-6P(c) in the cyto. r0190, no gene assigned.
- Cysteine(c) + AKG(c) <-> Mercaptopyruvate(c) + Glutamate(c) in the cyto. r0213, no gene assigned.
- Glutamate(c) + 5-Formiminotetrahydrofolate(c) <-> THF(c) + N-Formimino-L-glutamate(c) in the cyto. r0518, no gene assigned.
- 5,10-Methylene-THF(c) + Glycine(c) + H2O(c) <-> THF(c) + Serine(c) in the cyto. r0230, no gene assigned.
- Serine(c) <-> H2O(c) + Dehydroalanine(c) in the cyto. r0161, no gene assigned.
- Sulfite(c) + H2O(c) <-> Sulfate(c) in the cyto. r0140, no gene assigned.
- H2O(c) + H2S2O3(c) <-> Sulfate(c) + H2S(c) in the cyto. Spontaneous reaction, no gene assigned.
- Malate(c) <-> Sulfate(c) in the cyto. r0832, no gene assigned.
- Arginine(c) + H2O(c) <-> Urea(c) + Ornithine(c) in the cyto. r0144, no gene assigned.
- Arginine(c) + Glycine(c) <-> Guanidinoacetate(c) + Ornithine(c) in the cyto. r0147, no gene assigned.
- Ornithine(c) <-> H+(PG)(c) in the cyto. r0893, no gene assigned.
- Arginine(c) + H+(PG)(c) <-> in the cyto. r0890, no gene assigned.
- Glutamine(c) + H+(PG)(c) <-> in the cyto. r0891, no gene assigned.
- Ornithine(c) <-> Citrulline(c) + H+(PG)(c) in the cyto. r0894, no gene assigned.
- Leucine(c) + H+(PG)(c) <-> in the cyto. r0906, no gene assigned.
- H+(PG)(c) + Acetoacetate(c) <-> in the cyto. r0920, no gene assigned.
- Valine(c) + H+(PG)(c) <-> in the cyto. r0923, no gene assigned.
- Isoleucine(c) + H+(PG)(c) <-> in the cyto. r0953, no gene assigned.
- (R)-3-Hydroxybutanoate(c) + H+(PG)(c) <-> in the cyto. r0977, no gene assigned.
- Pi(c) + H+(PG)(c) <-> in the cyto. r1047, no gene assigned.
- L-Lactate(c) + H+(PG)(c) <-> in the cyto. r1422, no gene assigned.
- Proline(c) + H+(PG)(c) <-> in the cyto. r1424, no gene assigned.
- H+(PG)(c) <-> Glutamine(c) in the cyto. r1425, no gene assigned.
- H+(PG)(c) <-> Proline(c) in the cyto. r1426, no gene assigned.
- Proline(c) + NAD+(c) <-> 1-Pyrroline-5-carboxylate(c) + NADH(c) in the cyto. r0304, no gene assigned.
- IMP(c) + NAD+(c) + H2O(c) <-> Xanthosine-5P(c) + NADH(c) in the cyto. r0274, no gene assigned.
- 3PG(c) + NAD+(c) <-> 3-Phosphonooxypyruvate(c) + NADH(c) in the cyto. r0338, no gene assigned.
- Dihydrobiopterin(c) + NADH(c) <-> Tetrahydrobiopterin(c) + NAD+(c) in the cyto. r0397, no gene assigned.
- NAD+(c) + O2(c) + N-Acetylneuraminate(c) <-> NeuNGc(c) + NADH(c) + H2O(c) in the cyto. N-acetylneuraminate,ferrocytochrome-b5:oxygen oxidoreductase (N-acetyl-hydroxylating) Aminosugars metabolism EC:1.14.18.2, no gene assigned.
- Methanol(c) + H2O2(c) <-> 2 H2O(c) + Formaldehyde(c) in the cyto. r0162, no gene assigned.
- 2PG(c) <-> PEP(c) + H2O(c) in the cyto. r0164, no gene assigned.
- GDP-mannose(c) <-> GDP-4-dehydro-6-deoxy-D-mannose(c) + H2O(c) in the cyto. r0209, no gene assigned.
- H2O(c) + Cys-Gly(c) <-> Cysteine(c) + Glycine(c) in the cyto. r0214, no gene assigned.
- SAM(c) + Glycine(c) <-> SAH(c) + Sarcosine(c) in the cyto. r0111, no gene assigned.
- SAM(c) + Guanidinoacetate(c) <-> SAH(c) + Creatine(c) in the cyto. r0420, no gene assigned.
- SAM(c) <-> SAH(c) + Activated methyl group(c) in the cyto. Virtual reaction/potential definition, no gene assigned.
- Cysteine(c) + O2(c) <-> 3-Sulfinoalanine(c) in the cyto. r0211, no gene assigned.
- 3-Sulfinoalanine(c) <-> CO2(c) + Hypotaurine(c) in the cyto. r0538, no gene assigned.
- 4-Hydroxyphenylpyruvate(c) + O2(c) <-> Homogentisate(c) + CO2(c) in the cyto. r0544, no gene assigned.
- 5-Hydroxy-L-tryptophan(c) <-> Serotonin(c) + CO2(c) in the cyto. r0564, no gene assigned.
- UroporphyrinogenIII(c) <-> CoproporphyrinogenIII(c) + 4 CO2(c) in the cyto. r0606, no gene assigned.
- CoproporphyrinogenIII(c) + O2(c) <-> Protoporphyrinogen_IX(c) + 2 CO2(c) + 2 H2O(c) in the cyto. r0608, no gene assigned.
- Malate(c) <-> Fumarate(c) + H2O(c) in the cyto. r0258, no gene assigned.
- IMP(c) + H2O(c) <-> FAICAR(c) in the cyto. r0273, no gene assigned.
- 10-Formyl-THF(c) + AICAR(c) <-> THF(c) + FAICAR(c) in the cyto. r0700, no gene assigned.
- 10-Formyl-THF(c) + GAR(c) <-> THF(c) + N-Formyl-GAR(c) in the cyto. r0677, no gene assigned.
- Carnosine(c) + H2O(c) <-> beta-Alanine(c) + Histidine(c) in the cyto. r0284, no gene assigned.
- Histidine(c) + H+(PG)(c) <-> in the cyto. r1427, no gene assigned.
- Inositol(c) + O2(c) <-> H2O(c) + Glucuronate(c) in the cyto. r0288, no gene assigned.
- H2O(c) + cGMP(c) <-> GMP(c) in the cyto. r0303, no gene assigned.
- Serine(c) + Homocysteine(c) <-> H2O(c) + L-Cystathionine(c) in the cyto. r0314, no gene assigned.
- Fumarate(c) + Acetoacetate(c) <-> Fumarylacetoacetate(c) + H2O(c) in the cyto. r0324, no gene assigned.
- 5,10-Methenyl-THF(c) + H2O(c) <-> 10-Formyl-THF(c) in the cyto. r0371, no gene assigned.
- dCMP(c) + H2O(c) <-> Deoxycytidine(c) + Pi(c) in the cyto. r0375, no gene assigned.
- dCDP(c) + H2O(c) <-> dCMP(c) + Pi(c) in the cyto. r0378, no gene assigned.
- N-Acetylneuraminate-9P(c) + H2O(c) <-> Pi(c) + N-Acetylneuraminate(c) in the cyto. r0401, no gene assigned.
- Inosine(c) + Pi(c) <-> Ribose-1P(c) + Hypoxanthine(c) in the cyto. r0415, no gene assigned.
- Pi(c) + Deoxyinosine(c) <-> Hypoxanthine(c) + 2-Deoxy-D-ribose-1P(c) in the cyto. r0569, no gene assigned.
- Pi(c) + Deoxyguanosine(c) <-> Guanine(c) + 2-Deoxy-D-ribose-1P(c) in the cyto. r0459, no gene assigned.
- Pi(c) + Guanosine(c) <-> Guanine(c) + Ribose-1P(c) in the cyto. r0506, no gene assigned.
- Ribose-1P(c) <-> Ribose-5P(c) in the cyto. r0251, no gene assigned.
- Ribose-5P(c) <-> Ribulose-5P(c) in the cyto. r0250, no gene assigned.
- Ribulose-5P(c) <-> D-Xylulose-5P(c) in the cyto. r0344, no gene assigned.
- Fructose-6P(c) + GAP(c) <-> D-Xylulose-5P(c) + Erythrose-4P(c) in the cyto. r0255, no gene assigned.
- Sedoheptulose-7P(c) + GAP(c) <-> Ribose-5P(c) + D-Xylulose-5P(c) in the cyto. r0370, no gene assigned.
- Sedoheptulose-7P(c) + GAP(c) <-> Fructose-6P(c) + Erythrose-4P(c) in the cyto. r0406, no gene assigned.
- Glucose-6P(c) <-> Fructose-6P(c) in the cyto. r0192, no gene assigned.
- Mannose-6P(c) <-> Fructose-6P(c) in the cyto. r0405, no gene assigned.
- Fructose-1,6PP(c) + H2O(c) <-> Fructose-6P(c) + Pi(c) in the cyto. r0487, no gene assigned.
- Uridine(c) + Pi(c) <-> Uracil(c) + Ribose-1P(c) in the cyto. r0418, no gene assigned.
- Pi(c) + Deoxyuridine(c) <-> Uracil(c) + 2-Deoxy-D-ribose-1P(c) in the cyto. r0540, no gene assigned.
- Deoxyadenosine(c) + Pi(c) <-> 2-Deoxy-D-ribose-1P(c) + Adenine(c) in the cyto. r0551, no gene assigned.
- 5-Methylthioadenosine(c) + Pi(c) <-> Methylthioribose-1P(c) + Adenine(c) in the cyto. r1373, no gene assigned.
- Nicotinate_D-ribonucleoside(c) + Pi(c) <-> Nicotinate(c) + Ribose-1P(c) in the cyto. r0520, no gene assigned.
- Xanthosine(c) + Pi(c) <-> Xanthine(c) + Ribose-1P(c) in the cyto. r0521, no gene assigned.
- dGMP(c) + H2O(c) <-> Pi(c) + Deoxyguanosine(c) in the cyto. r0458, no gene assigned.
- dAMP(c) + H2O(c) <-> Deoxyadenosine(c) + Pi(c) in the cyto. r0492, no gene assigned.
- Xanthosine-5P(c) + H2O(c) <-> Xanthosine(c) + Pi(c) in the cyto. r0566, no gene assigned.
- Fructose-2,6PP(c) + H2O(c) <-> Fructose-6P(c) + Pi(c) in the cyto. r0567, no gene assigned.
- Nicotinate_ribonucleotide(c) + H2O(c) <-> Nicotinate_D-ribonucleoside(c) + Pi(c) in the cyto. r0622, no gene assigned.
- N-Acetylneuraminate-9P(c) + Pi(c) <-> PEP(c) + H2O(c) + N-Acetylmannosamine-6P(c) in the cyto. r0684, no gene assigned.
- Hexadecanoyl-ACP(c) + H2O(c) <-> ACP(c) + Palmitate(c) in the cyto. r0387, no gene assigned.
- Acetyl-ACP(c) + Malonyl-ACP(c) <-> CO2(c) + ACP(c) + Acetoacetyl-ACP(c) in the cyto. r0678, no gene assigned.
- (R)-4-Phosphopantothenoyl-cysteine(c) <-> CO2(c) + Phosphopantetheine(c) in the cyto. r0613, no gene assigned.
- 5-Phosphoribosyl-4-carboxy-5-aminoimidazole(c) <-> AIR(c) + CO2(c) in the cyto. r0667, no gene assigned.
- Dodecanoyl-ACP(c) + Malonyl-ACP(c) <-> 3-Oxotetradecanoyl-ACP(c) + CO2(c) + ACP(c) in the cyto. r0713, no gene assigned.
- Butyryl-ACP(c) + Malonyl-ACP(c) <-> CO2(c) + ACP(c) + 3-Oxohexanoyl-ACP(c) in the cyto. r0760, no gene assigned.
- Malonyl-ACP(c) + Hexanoyl-ACP(c) <-> 3-Oxooctanoyl-ACP(c) + CO2(c) + ACP(c) in the cyto. r0764, no gene assigned.
- Octanoyl-ACP(c) + Malonyl-ACP(c) <-> 3-Oxodecanoyl-ACP(c) + CO2(c) + ACP(c) in the cyto. r0766, no gene assigned.
- Decanoyl-ACP(c) + Malonyl-ACP(c) <-> 3-Oxododecanoyl-ACP(c) + CO2(c) + ACP(c) in the cyto. r0768, no gene assigned.
- Tetradecanoyl-ACP(c) + Malonyl-ACP(c) <-> 3-Oxohexadecanoyl-ACP(c) + CO2(c) + ACP(c) in the cyto. r0772, no gene assigned.
- Hexadecanoyl-ACP(c) + Malonyl-ACP(c) <-> 3-Oxostearoyl-ACP(c) + ACP(c) + CO2(c) in the cyto. r1313, no gene assigned.
- PS-VLDL-pool(c) <-> PE-PS-VLDL-pool(c) + CO2(c) in the cyto. r1370, no gene assigned.
- Carbonate(c) <-> CO2(c) + H2O(c) in the cyto. r1417, no gene assigned.
- Tetrahydrobiopterin(c) + Phenylalanine(c) + O2(c) <-> Dihydrobiopterin(c) + Tyrosine(c) + H2O(c) in the cyto. r0399, no gene assigned.
- H2O(c) + (S)-Dihydroorotate(c) <-> N-Carbamoyl-L-aspartate(c) in the cyto. r0467, no gene assigned.
- dGTP(c) + Oxidized_thioredoxin(c) + H2O(c) <-> Thioredoxin(c) + GTP(c) in the cyto. r0472, no gene assigned.
- Thioredoxin(c) + NADP+(c) <-> Oxidized_thioredoxin(c) + NADPH(c) in the cyto. r0469, no gene assigned.
- Dihydrofolate(c) + NADP+(c) <-> Folate(c) + NADPH(c) in the cyto. r0513, no gene assigned.
- H2O(c) + Phenylacetaldehyde(c) + NADP+(c) <-> NADPH(c) + Phenylacetate(c) in the cyto. r0547, no gene assigned.
- H2O(c) + Betaine_aldehyde(c) + NADP+(c) <-> Betaine(c) + NADPH(c) in the cyto. r0553, no gene assigned.
- trans-4-Hydroxy-L-proline(c) + NADP+(c) <-> L-1-Pyrroline-3-hydroxy-5-carboxylate(c) + NADPH(c) in the cyto. r0617, no gene assigned.
- Butyryl-ACP(c) + NADP+(c) <-> But-2-enoyl-ACP(c) + NADPH(c) in the cyto. r0682, no gene assigned.
- (R)-3-Hydroxybutanoyl-ACP(c) + NADP+(c) <-> NADPH(c) + Acetoacetyl-ACP(c) in the cyto. r0691, no gene assigned.
- (R)-3-Hydroxydecanoyl-ACP(c) + NADP+(c) <-> 3-Oxodecanoyl-ACP(c) + NADPH(c) in the cyto. r0692, no gene assigned.
- (R)-3-Hydroxyoctanoyl-ACP(c) + NADP+(c) <-> 3-Oxooctanoyl-ACP(c) + NADPH(c) in the cyto. r0694, no gene assigned.
- (R)-3-Hydroxypalmitoyl-ACP(c) + NADP+(c) <-> 3-Oxohexadecanoyl-ACP(c) + NADPH(c) in the cyto. r0696, no gene assigned.
- HMA(c) + NADP+(c) <-> 3-Oxotetradecanoyl-ACP(c) + NADPH(c) in the cyto. r0701, no gene assigned.
- Dodecanoyl-ACP(c) + NADP+(c) <-> (2E)-Dodecenoyl-ACP(c) + NADPH(c) in the cyto. r0712, no gene assigned.
- 7alpha-Hydroxy-5beta-cholestan-3-one(c) + NADP+(c) <-> 7alpha-Hydroxycholest-4-en-3-one(c) + NADPH(c) in the cyto. r0745, no gene assigned.
- 7alpha,12alpha-Dihydroxy-5beta-cholestan-3-one(c) + NADP+(c) <-> 7alpha,12alpha-Dihydroxycholest-4-en-3-one(c) + NADPH(c) in the cyto. r0748, no gene assigned.
- D-3-Hydroxyhexanoyl-ACP(c) + NADP+(c) <-> NADPH(c) + 3-Oxohexanoyl-ACP(c) in the cyto. r0761, no gene assigned.
- Hexanoyl-ACP(c) + NADP+(c) <-> NADPH(c) + (2E)-Hexenoyl-ACP(c) in the cyto. r0763, no gene assigned.
- Octanoyl-ACP(c) + NADP+(c) <-> (2E)-Octenoyl-ACP(c) + NADPH(c) in the cyto. r0765, no gene assigned.
- Decanoyl-ACP(c) + NADP+(c) <-> (2E)-Decenoyl-ACP(c) + NADPH(c) in the cyto. r0767, no gene assigned.
- D-3-Hydroxydodecanoyl-ACP(c) + NADP+(c) <-> 3-Oxododecanoyl-ACP(c) + NADPH(c) in the cyto. r0769, no gene assigned.